blankName (saracardoso/Metabolic_Models): Transport reactions (part 2 of 21)
Organism: Homo sapiens
4034 reactions and 586 genes.

169. Citrate Transport, Mitochondrial, EC 4.2.1.56
   citrate [cytosol] + malate [mitochondria] <-> citrate [mitochondria] + malate [cytosol]
   Genes: SLC25A1
   Evidence: PMID 14598172

170. Mitochondrial Carrier (Mc) Tcdb:2.A.29.7.2
   citrate [cytosol] + succinate [mitochondria] <-> citrate [mitochondria] + succinate [cytosol]
   Genes: SLC25A1
   Evidence: PMID 14598172, 16919238, 17173541, 18406340, 8132483

171. Mitochondrial Carrier (Mc) Tcdb:2.A.29.7.2
   citrate [mitochondria] + oxalate [cytosol] <-> citrate [cytosol] + oxalate [mitochondria]
   Genes: SLC25A1
   Evidence: PMID 14598172, 16919238, 17173541, 18406340, 8132483

172. MAR06292
   H+ [cytosol] + isocitrate [cytosol] + oxalate [mitochondria] -> H+ [mitochondria] + isocitrate [mitochondria] + oxalate [cytosol]
   Genes: SLC25A1
   Evidence: PMID 14598172

173. MAR06297
   isocitrate [mitochondria] + PEP [cytosol] <-> isocitrate [cytosol] + PEP [mitochondria]
   Genes: SLC25A1
   Evidence: PMID 14598172

174. MAR06290
   H+ [cytosol] + isocitrate [cytosol] + succinate [mitochondria] -> H+ [mitochondria] + isocitrate [mitochondria] + succinate [cytosol]
   Genes: SLC25A1
   Evidence: PMID 14598172

175. Mitochondrial Carrier (Mc) Tcdb:2.A.29.7.2
   isocitrate [mitochondria] + malate [cytosol] <-> isocitrate [cytosol] + malate [mitochondria]
   Genes: SLC25A1
   Evidence: PMID 14598172, 16919238, 17173541, 18406340, 8132483

176. MAR06291
   H+ [cytosol] + isocitrate [cytosol] + malate [mitochondria] -> H+ [mitochondria] + isocitrate [mitochondria] + malate [cytosol]
   Genes: SLC25A1
   Evidence: PMID 14598172

177. Mitochondrial Carrier (Mc) Tcdb:2.A.29.7.2
   isocitrate [mitochondria] + succinate [cytosol] <-> isocitrate [cytosol] + succinate [mitochondria]
   Genes: SLC25A1
   Evidence: PMID 14598172, 16919238, 17173541, 18406340, 8132483

178. MAR06986
   isocitrate [cytosol] <-> isocitrate [peroxisome]

179. Mitochondrial Carrier (Mc) Tcdb:2.A.29.7.2
   isocitrate [mitochondria] + oxalate [cytosol] <-> isocitrate [cytosol] + oxalate [mitochondria]
   Genes: SLC25A1
   Evidence: PMID 14598172, 16919238, 17173541, 18406340, 8132483

180. Transport of Isocitrate
   isocitrate [extracellular] <-> isocitrate [cytosol]

181. MAR06296
   cis-aconitate [cytosol] + H+ [cytosol] + oxalate [mitochondria] -> cis-aconitate [mitochondria] + H+ [mitochondria] + oxalate [cytosol]
   Genes: SLC25A1
   Evidence: PMID 14598172

182. Mitochondrial Carrier (Mc) Tcdb:2.A.29.7.2
   cis-aconitate [mitochondria] + succinate [cytosol] <-> cis-aconitate [cytosol] + succinate [mitochondria]
   Genes: SLC25A1
   Evidence: PMID 14598172, 16919238, 17173541, 18406340, 8132483

183. MAR06295
   cis-aconitate [cytosol] + H+ [cytosol] + malate [mitochondria] -> cis-aconitate [mitochondria] + H+ [mitochondria] + malate [cytosol]
   Genes: SLC25A1
   Evidence: PMID 14598172

184. Mitochondrial Carrier (Mc) Tcdb:2.A.29.7.2
   cis-aconitate [mitochondria] + malate [cytosol] <-> cis-aconitate [cytosol] + malate [mitochondria]
   Genes: SLC25A1
   Evidence: PMID 14598172, 16919238, 17173541, 18406340, 8132483

185. Mitochondrial Carrier (Mc) Tcdb:2.A.29.7.2
   cis-aconitate [mitochondria] + oxalate [cytosol] <-> cis-aconitate [cytosol] + oxalate [mitochondria]
   Genes: SLC25A1
   Evidence: PMID 14598172, 16919238, 17173541, 18406340, 8132483

186. Transport of Cis-Aconitate, Extracellular
   cis-aconitate [cytosol] + 3 Na+ [cytosol] -> 3 Na+ [extracellular] + cis-aconitate [extracellular] Closed in the default model.

187. MAR03949
   malate [mitochondria] + OAA [cytosol] -> malate [cytosol] + OAA [mitochondria]

188. MAR04855
   fumarate [cytosol] + malate [mitochondria] <-> fumarate [mitochondria] + malate [cytosol]
   Genes: SLC25A11
   Evidence: PMID 14598172, 17173541, 18406340, 10585886, 4424886, 4441366, 5099217, 8329439

189. MAR04865
   malate [cytosol] + Pi [mitochondria] -> malate [mitochondria] + Pi [cytosol]
   Genes: SLC25A10
   Evidence: PMID 14598172, 10585886, 4424886, 4441366, 5099217, 8329439 Closed in the default model.

190. MAR06522
   malate [cytosol] + thiosulfate [mitochondria] <-> malate [mitochondria] + thiosulfate [cytosol]
   Genes: SLC25A10

191. Transport of Methylmalonate, Antiport with Thio-Sulphate
   methylmalonate [cytosol] + thiosulfate [extracellular] <-> thiosulfate [cytosol] + methylmalonate [extracellular]
   Evidence: PMID 18213522

192. MAR04867
   malate [cytosol] + sulfate [mitochondria] -> malate [mitochondria] + sulfate [cytosol]
   Genes: SLC25A10
   Evidence: PMID 14598172, 10585886, 4424886, 4441366, 5099217, 8329439 Closed in the default model.

193. MAR01913
   2 ATP [cytosol] + 2 H2O [cytosol] + sulfate [cytosol] -> 2 ADP [cytosol] + 2 H+ [cytosol] + 2 Pi [cytosol] + sulfate [extracellular]
   Evidence: PMID 15297262 Closed in the default model.

194. MAR01914
   HCO3- [cytosol] + sulfate [extracellular] -> HCO3- [extracellular] + sulfate [cytosol]
   Genes: SLC26A3 or SLC26A8 or SLC26A1 or SLC26A7 or SLC26A2 or SLC26A9 or SLC26A11
   Evidence: PMID 12759755 Closed in the default model.

195. MAR06073
   HCO3- [cytosol] + S-glutathionyl-ethacrynic acid [cytosol] + taurolithocholate [extracellular] <-> HCO3- [extracellular] + S-glutathionyl-ethacrynic acid [extracellular] + taurolithocholate [cytosol]
   Genes: SLCO1A2 and SLCO1B3
   Evidence: PMID 11076394, 11076396, 14579113

196. MAR06075
   glycolithocholate [extracellular] + HCO3- [cytosol] + S-glutathionyl-2-4-dinitrobenzene [cytosol] <-> glycolithocholate [cytosol] + HCO3- [extracellular] + S-glutathionyl-2-4-dinitrobenzene [extracellular]
   Genes: SLCO1A2 and SLCO1B3
   Evidence: PMID 11076394, 11076396, 14579113

197. MAR06088
   HCO3- [cytosol] + S-glutathionyl-ethacrynic acid [cytosol] + sulfoglycolithocholate [extracellular] <-> HCO3- [extracellular] + S-glutathionyl-ethacrynic acid [extracellular] + sulfoglycolithocholate [cytosol]
   Genes: SLCO1A2 and SLCO1B3
   Evidence: PMID 11076394, 11076396, 14579113

198. MAR06142
   20-hydroxy-arachidonate [cytosol] + glutathionyl-leukotriene C4 [extracellular] + HCO3- [extracellular] -> 20-hydroxy-arachidonate [extracellular] + glutathionyl-leukotriene C4 [cytosol] + HCO3- [cytosol]
   Genes: SLCO1B1
   Evidence: PMID 14579113, 11076396 Closed in the default model.

199. MAR01898
   glutathionyl-leukotriene C4 [cytosol] + HCO3- [cytosol] + noradrenaline [extracellular] -> glutathionyl-leukotriene C4 [extracellular] + HCO3- [extracellular] + noradrenaline [cytosol]
   Genes: SLC7A9 or SLCO1A2 or SLCO1B3
   Evidence: PMID 14579113 Closed in the default model.

200. MAR06199
   glutathionyl-leukotriene C4 [cytosol] + HCO3- [cytosol] + prostaglandin F2alpha [extracellular] <-> glutathionyl-leukotriene C4 [extracellular] + HCO3- [extracellular] + prostaglandin F2alpha [cytosol]
   Genes: SLCO1B1
   Evidence: PMID 14579113, 11076396

201. MAR06143
   20-hydroxy-arachidonate [cytosol] + HCO3- [extracellular] + S-glutathionyl-2-4-dinitrobenzene [extracellular] -> 20-hydroxy-arachidonate [extracellular] + HCO3- [cytosol] + S-glutathionyl-2-4-dinitrobenzene [cytosol]
   Genes: SLCO1B1
   Evidence: PMID 14579113, 11076396 Closed in the default model.

202. MAR01878
   HCO3- [cytosol] + taurocholate [extracellular] -> HCO3- [extracellular] + taurocholate [cytosol]
   Genes: SLCO1A2 or SLCO4A1 or SLCO1B3 or SLCO1B1 Closed in the default model.

203. MAR06144
   20-hydroxy-arachidonate [cytosol] + HCO3- [extracellular] + S-glutathionyl-ethacrynic acid [extracellular] -> 20-hydroxy-arachidonate [extracellular] + HCO3- [cytosol] + S-glutathionyl-ethacrynic acid [cytosol]
   Genes: SLCO1B1
   Evidence: PMID 14579113, 11076396 Closed in the default model.

204. MAR01899
   HCO3- [cytosol] + noradrenaline [extracellular] + S-glutathionyl-2-4-dinitrobenzene [cytosol] -> HCO3- [extracellular] + noradrenaline [cytosol] + S-glutathionyl-2-4-dinitrobenzene [extracellular]
   Genes: SLC7A9 or SLCO1A2 or SLCO1B3
   Evidence: PMID 14579113 Closed in the default model.

205. MAR06220
   20-hydroxy-arachidonate [cytosol] + GSH [extracellular] + HCO3- [extracellular] -> 20-hydroxy-arachidonate [extracellular] + GSH [cytosol] + HCO3- [cytosol]
   Genes: SLCO2A1
   Evidence: PMID 11076394, 11076396, 14579113 Closed in the default model.

206. MAR08771
   ATP [cytosol] + GSH [cytosol] + H2O [cytosol] -> ADP [cytosol] + GSH [mitochondria] + H+ [cytosol] + Pi [cytosol] Closed in the default model.

207. MAR04436
   GSH [cytosol] + HCO3- [cytosol] + histamine [extracellular] -> GSH [extracellular] + HCO3- [extracellular] + histamine [cytosol]
   Genes: SLCO1A2 and SLCO1B3
   Evidence: PMID 14579113 Closed in the default model.

208. Transport of Phosphoenolpyruvate, EC 1.5.1.2
   HCO3- [extracellular] + PEP [cytosol] <-> HCO3- [cytosol] + PEP [extracellular]

209. MAR01900
   HCO3- [cytosol] + noradrenaline [extracellular] + S-glutathionyl-ethacrynic acid [cytosol] -> HCO3- [extracellular] + noradrenaline [cytosol] + S-glutathionyl-ethacrynic acid [extracellular]
   Genes: SLC7A9 or SLCO1A2 or SLCO1B3
   Evidence: PMID 14579113 Closed in the default model.

210. Transport of Deoxycholate, Antiport with Bicarbonate
   3alpha,12alpha-dihydroxy-5beta-cholanate [cytosol] + HCO3- [extracellular] -> HCO3- [cytosol] + 3alpha,12alpha-dihydroxy-5beta-cholanate [extracellular]
   Evidence: PMID 9334206 Closed in the default model.

211. MAR01901
   glutathionyl-leukotriene C4 [cytosol] + HCO3- [cytosol] + serotonin [extracellular] -> glutathionyl-leukotriene C4 [extracellular] + HCO3- [extracellular] + serotonin [cytosol]
   Genes: SLC7A9 or SLCO1A2 or SLCO1B3
   Evidence: PMID 14579113 Closed in the default model.

212. Transport of Taurodeoxycholate, Antiport with Bicarbonate
   HCO3- [extracellular] + taurodeoxycholate [cytosol] -> HCO3- [cytosol] + taurodeoxycholate [extracellular]
   Evidence: PMID 9334206 Closed in the default model.

213. MAR01902
   HCO3- [cytosol] + serotonin [extracellular] + S-glutathionyl-2-4-dinitrobenzene [cytosol] -> HCO3- [extracellular] + serotonin [cytosol] + S-glutathionyl-2-4-dinitrobenzene [extracellular]
   Genes: SLC7A9 or SLCO1A2 or SLCO1B3
   Evidence: PMID 14579113 Closed in the default model.

214. Transport of 5Beta-Cholestane-3Alpha, 7Alpha, 12Alpha, 24S, 25-Pentol, Atiport with Bicarbonate
   HCO3- [extracellular] + 5beta-cholestane-3alpha,7alpha,12alpha,24s,25-pentol [cytosol] -> HCO3- [cytosol] + 5beta-cholestane-3alpha,7alpha,12alpha,24s,25-pentol [extracellular]
   Evidence: PMID 9334206 Closed in the default model.

215. MAR01903
   HCO3- [cytosol] + serotonin [extracellular] + S-glutathionyl-ethacrynic acid [cytosol] -> HCO3- [extracellular] + serotonin [cytosol] + S-glutathionyl-ethacrynic acid [extracellular]
   Genes: SLC7A9 or SLCO1A2 or SLCO1B3
   Evidence: PMID 14579113 Closed in the default model.

216. Malonate Transport, Antiport with Bicarbonate
   HCO3- [extracellular] + malonate [cytosol] -> HCO3- [cytosol] + malonate [extracellular]
   Evidence: PMID 3627105 Closed in the default model.

217. MAR01904
   acetylcholine [extracellular] + glutathionyl-leukotriene C4 [cytosol] + HCO3- [cytosol] -> acetylcholine [cytosol] + glutathionyl-leukotriene C4 [extracellular] + HCO3- [extracellular]
   Genes: SLC7A9 or SLCO1A2 or SLCO1B3
   Evidence: PMID 14579113 Closed in the default model.

218. MAR06245
   acetylcholine [cytosol] -> acetylcholine [extracellular]
   Genes: SLC22A2 or SLC22A3 or SLC22A1
   Evidence: PMID 12883891 Closed in the default model.

219. MAR01905
   acetylcholine [extracellular] + HCO3- [cytosol] + S-glutathionyl-2-4-dinitrobenzene [cytosol] -> acetylcholine [cytosol] + HCO3- [extracellular] + S-glutathionyl-2-4-dinitrobenzene [extracellular]
   Genes: SLC7A9 or SLCO1A2 or SLCO1B3
   Evidence: PMID 14579113 Closed in the default model.

220. MAR07681
   3 acetylcholine [cytosol] + 2 ATP [cytosol] + 2 H2O [cytosol] -> 3 acetylcholine [extracellular] + 2 ADP [cytosol] + 2 H+ [cytosol] + 2 Pi [cytosol]
   Genes: SLC18A3 Closed in the default model.

221. MAR01906
   acetylcholine [extracellular] + HCO3- [cytosol] + S-glutathionyl-ethacrynic acid [cytosol] -> acetylcholine [cytosol] + HCO3- [extracellular] + S-glutathionyl-ethacrynic acid [extracellular]
   Genes: SLC7A9 or SLCO1A2 or SLCO1B3
   Evidence: PMID 14579113 Closed in the default model.

222. MAR08363
   acetylcholine [cytosol] -> acetylcholine [nucleus] Closed in the default model.

223. Acetylcholine Secretion via Secretory Vesicle (ATP Driven)
   acetylcholine [cytosol] + ATP [cytosol] + H2O [cytosol] -> acetylcholine [extracellular] + ADP [cytosol] + H+ [cytosol] + Pi [cytosol]
   Genes: SLC18A3
   Evidence: PMID 12827358, 15383652 Closed in the default model.

224. MAR06216
   acetylcholine [extracellular] + GSH [cytosol] + HCO3- [cytosol] -> acetylcholine [cytosol] + GSH [extracellular] + HCO3- [extracellular]
   Genes: SLCO1A2 and SLCO1B3
   Evidence: PMID 14579113 Closed in the default model.

225. MAR01907
   dopamine [extracellular] + glutathionyl-leukotriene C4 [cytosol] + HCO3- [cytosol] -> dopamine [cytosol] + glutathionyl-leukotriene C4 [extracellular] + HCO3- [extracellular]
   Genes: SLC7A9 or SLCO1A2 or SLCO1B3
   Evidence: PMID 14579113 Closed in the default model.

226. MAR06732
   dopamine [cytosol] -> dopamine [extracellular]
   Genes: SLC22A2 or SLC22A3 or SLC29A4 or SLC22A1
   Evidence: PMID 12883891 Closed in the default model.

227. MAR01908
   dopamine [extracellular] + HCO3- [cytosol] + S-glutathionyl-2-4-dinitrobenzene [cytosol] -> dopamine [cytosol] + HCO3- [extracellular] + S-glutathionyl-2-4-dinitrobenzene [extracellular]
   Genes: SLC7A9 or SLCO1A2 or SLCO1B3
   Evidence: PMID 14579113 Closed in the default model.

228. MAR07636
   2 ATP [cytosol] + 3 dopamine [cytosol] + 2 H2O [cytosol] -> 2 ADP [cytosol] + 3 dopamine [extracellular] + 2 H+ [cytosol] + 2 Pi [cytosol]
   Genes: SLC18A1 or SLC18A2 Closed in the default model.

229. MAR01909
   dopamine [extracellular] + HCO3- [cytosol] + S-glutathionyl-ethacrynic acid [cytosol] -> dopamine [cytosol] + HCO3- [extracellular] + S-glutathionyl-ethacrynic acid [extracellular]
   Genes: SLC7A9 or SLCO1A2 or SLCO1B3
   Evidence: PMID 14579113 Closed in the default model.

230. Secretion of Dopamine via Secretory Vesicle (ATP Driven), EC 2.1.1.6
   ATP [cytosol] + dopamine [cytosol] + H2O [cytosol] -> ADP [cytosol] + dopamine [extracellular] + H+ [cytosol] + Pi [cytosol]
   Genes: SLC18A1 or SLC18A2
   Evidence: PMID 12827358, 15383652 Closed in the default model.

231. MAR06217
   dopamine [extracellular] + GSH [cytosol] + HCO3- [cytosol] -> dopamine [cytosol] + GSH [extracellular] + HCO3- [extracellular]
   Genes: SLCO1A2 and SLCO1B3
   Evidence: PMID 14579113 Closed in the default model.

232. Dopa Transport by Ent4
   dopamine [extracellular] + H+ [extracellular] <-> dopamine [cytosol] + H+ [cytosol]
   Genes: SLC29A4

233. MAR06733
   dopamine [extracellular] + 2 Na+ [extracellular] -> dopamine [cytosol] + 2 Na+ [cytosol]
   Genes: SLC6A2 or SLC6A3 Closed in the default model.

234. MAR09614
   dopamine [extracellular] + Na+ [extracellular] -> dopamine [cytosol] + Na+ [cytosol]
   Genes: SLC6A3 Closed in the default model.

235. MAR04433
   glutathionyl-leukotriene C4 [cytosol] + HCO3- [cytosol] + histamine [extracellular] -> glutathionyl-leukotriene C4 [extracellular] + HCO3- [extracellular] + histamine [cytosol]
   Genes: SLCO1A2 and SLCO1B3
   Evidence: PMID 14579113 Closed in the default model.

236. MAR04999
   histamine [cytosol] <-> histamine [extracellular]
   Genes: SLC22A2 or SLC22A3 or SLC22A1
   Evidence: PMID 12883891

237. MAR04434
   HCO3- [cytosol] + histamine [extracellular] + S-glutathionyl-2-4-dinitrobenzene [cytosol] -> HCO3- [extracellular] + histamine [cytosol] + S-glutathionyl-2-4-dinitrobenzene [extracellular]
   Genes: SLCO1A2 and SLCO1B3
   Evidence: PMID 14579113 Closed in the default model.

238. MAR07633
   2 ATP [cytosol] + 2 H2O [cytosol] + 3 histamine [cytosol] -> 2 ADP [cytosol] + 2 H+ [cytosol] + 3 histamine [extracellular] + 2 Pi [cytosol]
   Genes: SLC18A1 or SLC18A2 Closed in the default model.

239. MAR04435
   HCO3- [cytosol] + histamine [extracellular] + S-glutathionyl-ethacrynic acid [cytosol] -> HCO3- [extracellular] + histamine [cytosol] + S-glutathionyl-ethacrynic acid [extracellular]
   Genes: SLCO1A2 and SLCO1B3
   Evidence: PMID 14579113 Closed in the default model.

240. Histamine Secretion via Secretory Vesicle (ATP Driven), EC 2.7.1.1
   ATP [cytosol] + H2O [cytosol] + histamine [cytosol] -> ADP [cytosol] + H+ [cytosol] + histamine [extracellular] + Pi [cytosol]
   Genes: SLC18A1 or SLC18A2
   Evidence: PMID 12827358, 15383652 Closed in the default model.

241. S-Adenosyl-L-Methionine:Histamine N-Tele-Methyltransferase, Extracellular
   histamine + SAM -> H+ + SAH + N-methylhistamine  (extracellular)
   Genes: HNMT
   Evidence: PMID 12358773

242. Facilitated Diffusion Through Uniport Oct1 into Extracellular Space, EC 3.6.3.44
   N-methylhistamine [cytosol] <-> N-methylhistamine [extracellular]
   Genes: SLC22A3
   Evidence: PMID 12883891, 16648665

243. MAR04946
   2 HCO3- [cytosol] + sulfate [extracellular] -> 2 HCO3- [extracellular] + sulfate [cytosol]
   Genes: SLC26A3 or SLC26A8 or SLC26A1 or SLC26A7 or SLC26A2 or SLC26A9 or SLC26A11
   Evidence: PMID 12759755 Closed in the default model.

244. MAR06530
   chloride [extracellular] + 2 sulfate [cytosol] -> chloride [cytosol] + 2 sulfate [extracellular]
   Genes: SLC26A6

245. MAR07699
   2 Na+ [extracellular] + sulfate [extracellular] -> 2 Na+ [cytosol] + sulfate [cytosol]
   Genes: SLC13A1 or SLC13A4 Closed in the default model.

246. MAR04863
   succinate [cytosol] + sulfate [mitochondria] <-> succinate [mitochondria] + sulfate [cytosol]
   Genes: SLC25A10
   Evidence: PMID 14598172, 10585886, 4424886, 4441366, 5099217, 8329439

247. MAR04854
   fumarate [cytosol] + succinate [mitochondria] -> fumarate [mitochondria] + succinate [cytosol]
   Genes: SLC25A10
   Evidence: PMID 14598172, 17173541, 18406340, 10585886, 4424886, 4441366, 5099217, 8329439 Closed in the default model.

248. MAR04862
   Pi [mitochondria] + succinate [cytosol] -> Pi [cytosol] + succinate [mitochondria]
   Genes: SLC25A10
   Evidence: PMID 14598172, 10585886, 4424886, 4441366, 5099217, 8329439 Closed in the default model.

249. MAR04864
   succinate [cytosol] + sulfite [mitochondria] <-> succinate [mitochondria] + sulfite [cytosol]
   Genes: SLC25A10
   Evidence: PMID 14598172, 10585886, 4424886, 4441366, 5099217, 8329439

250. MAR03951
   Na+ [cytosol] + sulfite [cytosol] <-> Na+ [extracellular] + sulfite [extracellular]

251. Transport of Methylmalonate, Antiport with Sulphite
   methylmalonate [cytosol] + sulfite [extracellular] -> sulfite [cytosol] + methylmalonate [extracellular]
   Evidence: PMID 18213522 Closed in the default model.

252. MAR04184, EC 1.8.2.1
   2 ferricytochrome C [mitochondria] + H2O [cytosol] + sulfite [cytosol] -> 2 ferrocytochrome C [mitochondria] + 2 H+ [cytosol] + sulfate [cytosol]
   Genes: SUOX
   Evidence: PMID 17459792

253. MAR07770
   sulfate [cytosol] <-> sulfate [lysosome]

254. Active Transport, EC 4.1.3.6
   ATP [cytosol] + H2O [cytosol] + sulfate [cytosol] -> ADP [cytosol] + H+ [cytosol] + Pi [cytosol] + sulfate [extracellular]
   Evidence: PMID 15297262 Closed in the default model.

255. MAR07700
   3 Na+ [extracellular] + sulfate [extracellular] -> 3 Na+ [cytosol] + sulfate [cytosol]
   Genes: SLC13A1 Closed in the default model.

256. Transport of 5-Hydroxyindoleacetate
   sulfate [cytosol] + 5-hydroxyindoleacetate [extracellular] <-> 5-hydroxyindoleacetate [cytosol] + sulfate [extracellular]
   Genes: SLC4A1

257. MAR08736
   oxalate [cytosol] + 2 sulfate [extracellular] -> oxalate [extracellular] + 2 sulfate [cytosol]
   Genes: SLC26A6

258. MAR07902
   2 HCO3- [cytosol] + oxalate [extracellular] -> 2 HCO3- [extracellular] + oxalate [cytosol]
   Genes: SLC26A3 or SLC26A1 or SLC26A2

259. MAR06531
   2 chloride [extracellular] + oxalate [cytosol] -> 2 chloride [cytosol] + oxalate [extracellular]
   Genes: SLC26A6

260. MAR06331
   oxalate [cytosol] + Pi [mitochondria] -> oxalate [mitochondria] + Pi [cytosol]
   Genes: SLC25A10
   Evidence: PMID 14598172, 10585886, 4424886, 4441366, 5099217, 8329439 Closed in the default model.

261. Transport of Quinolinic Acid
   sulfate [cytosol] + quinolinate [extracellular] <-> quinolinate [cytosol] + sulfate [extracellular]
   Genes: SLC22A6

262. MAR09590
   2 H+ [extracellular] + sulfate [extracellular] -> 2 H+ [cytosol] + sulfate [cytosol]
   Genes: SLC26A1 or SLC26A2 Closed in the default model.

263. Folate Transport by Oats
   folate [extracellular] + sulfate [cytosol] -> folate [cytosol] + sulfate [extracellular]
   Genes: SLC22A7 or SLC22A8 or SLC22A11 Closed in the default model.

264. Transport of Methylmalonate, Antiport with Sulphate
   methylmalonate [cytosol] + sulfate [extracellular] -> sulfate [cytosol] + methylmalonate [extracellular]
   Evidence: PMID 18213522 Closed in the default model.

265. MAR06987
   succinate [cytosol] <-> succinate [peroxisome]

266. MAR05432
   HCO3- [cytosol] + Na+ [cytosol] -> HCO3- [extracellular] + Na+ [extracellular]
   Genes: SLC4A7

267. MAR05448
   HCO3- [cytosol] + 2 Na+ [cytosol] -> HCO3- [extracellular] + 2 Na+ [extracellular]
   Genes: SLC4A4 or SLC4A5
   Evidence: PMID 14722772 Closed in the default model.

268. MAR06061
   GSH [cytosol] + HCO3- [cytosol] + taurolithocholate [extracellular] -> GSH [extracellular] + HCO3- [extracellular] + taurolithocholate [cytosol]
   Genes: SLCO1A2 and SLCO1B3
   Evidence: PMID 11076394, 11076396, 14579113 Closed in the default model.

269. Transprot of Taurolithocholate, Peroxisomal
   taurolithocholate [cytosol] -> taurolithocholate [peroxisome] Closed in the default model.

270. MAR06062
   glycolithocholate [extracellular] + GSH [cytosol] + HCO3- [cytosol] -> glycolithocholate [cytosol] + GSH [extracellular] + HCO3- [extracellular]
   Genes: SLCO1A2 and SLCO1B3
   Evidence: PMID 11076394, 11076396, 14579113 Closed in the default model.

271. MAR06066
   GSH [cytosol] + HCO3- [cytosol] + sulfoglycolithocholate [extracellular] -> GSH [extracellular] + HCO3- [extracellular] + sulfoglycolithocholate [cytosol]
   Genes: SLCO1A2 and SLCO1B3
   Evidence: PMID 11076394, 11076396, 14579113 Closed in the default model.

272. MAR06067
   GSH [cytosol] + HCO3- [cytosol] + sulfotaurolithocholate [extracellular] -> GSH [extracellular] + HCO3- [extracellular] + sulfotaurolithocholate [cytosol]
   Genes: SLCO1A2 and SLCO1B3
   Evidence: PMID 11076394, 11076396, 14579113 Closed in the default model.

273. MAR06392
   ATP [cytosol] + H2O [cytosol] + sulfotaurolithocholate [cytosol] -> ADP [cytosol] + H+ [cytosol] + Pi [cytosol] + sulfotaurolithocholate [extracellular]
   Genes: ABCC1
   Evidence: PMID 17404808

274. MAR06089
   glutathionyl-leukotriene C4 [cytosol] + HCO3- [cytosol] + sulfotaurolithocholate [extracellular] -> glutathionyl-leukotriene C4 [extracellular] + HCO3- [extracellular] + sulfotaurolithocholate [cytosol]
   Genes: SLCO1A2 and SLCO1B3
   Evidence: PMID 11076394, 11076396, 14579113 Closed in the default model.

275. MAR06090
   HCO3- [cytosol] + S-glutathionyl-2-4-dinitrobenzene [cytosol] + sulfotaurolithocholate [extracellular] -> HCO3- [extracellular] + S-glutathionyl-2-4-dinitrobenzene [extracellular] + sulfotaurolithocholate [cytosol]
   Genes: SLCO1A2 and SLCO1B3
   Evidence: PMID 11076394, 11076396, 14579113 Closed in the default model.

276. MAR06091
   HCO3- [cytosol] + S-glutathionyl-ethacrynic acid [cytosol] + sulfotaurolithocholate [extracellular] -> HCO3- [extracellular] + S-glutathionyl-ethacrynic acid [extracellular] + sulfotaurolithocholate [cytosol]
   Genes: SLCO1A2 and SLCO1B3
   Evidence: PMID 11076394, 11076396, 14579113 Closed in the default model.

277. MAR09621
   Na+ [extracellular] + sulfotaurolithocholate [extracellular] -> Na+ [cytosol] + sulfotaurolithocholate [cytosol]
   Genes: SLC10A6

278. MAR06068
   glutathionyl-leukotriene C4 [cytosol] + HCO3- [cytosol] + lithocholate [extracellular] -> glutathionyl-leukotriene C4 [extracellular] + HCO3- [extracellular] + lithocholate [cytosol]
   Genes: SLCO1A2 and SLCO1B3
   Evidence: PMID 11076394, 11076396, 14579113 Closed in the default model.

279. Transport of Lithocholate, Active Transport, EC 6.3.2.11
   ATP [cytosol] + H2O [cytosol] + lithocholate [cytosol] -> ADP [cytosol] + H+ [cytosol] + lithocholate [extracellular] + Pi [cytosol]
   Genes: ABCB11 or ABCC3 or ABCC11
   Evidence: PMID 19498215 Closed in the default model.

280. MAR06069
   HCO3- [cytosol] + lithocholate [extracellular] + S-glutathionyl-2-4-dinitrobenzene [cytosol] -> HCO3- [extracellular] + lithocholate [cytosol] + S-glutathionyl-2-4-dinitrobenzene [extracellular]
   Genes: SLCO1A2 and SLCO1B3
   Evidence: PMID 11076394, 11076396, 14579113 Closed in the default model.

281. Transport of Lithocholate, Sodium Symport
   lithocholate [cytosol] + Na+ [cytosol] -> lithocholate [extracellular] + Na+ [extracellular]
   Genes: SLC10A1
   Evidence: PMID 19498215 Closed in the default model.

282. MAR06070
   HCO3- [cytosol] + lithocholate [extracellular] + S-glutathionyl-ethacrynic acid [cytosol] -> HCO3- [extracellular] + lithocholate [cytosol] + S-glutathionyl-ethacrynic acid [extracellular]
   Genes: SLCO1A2 and SLCO1B3
   Evidence: PMID 11076394, 11076396, 14579113 Closed in the default model.

283. MAR06071
   glutathionyl-leukotriene C4 [cytosol] + HCO3- [cytosol] + taurolithocholate [extracellular] -> glutathionyl-leukotriene C4 [extracellular] + HCO3- [extracellular] + taurolithocholate [cytosol]
   Genes: SLCO1A2 and SLCO1B3
   Evidence: PMID 11076394, 11076396, 14579113 Closed in the default model.

284. MAR06072
   HCO3- [cytosol] + S-glutathionyl-2-4-dinitrobenzene [cytosol] + taurolithocholate [extracellular] -> HCO3- [extracellular] + S-glutathionyl-2-4-dinitrobenzene [extracellular] + taurolithocholate [cytosol]
   Genes: SLCO1A2 and SLCO1B3
   Evidence: PMID 11076394, 11076396, 14579113 Closed in the default model.

285. MAR06074
   glutathionyl-leukotriene C4 [cytosol] + glycolithocholate [extracellular] + HCO3- [cytosol] -> glutathionyl-leukotriene C4 [extracellular] + glycolithocholate [cytosol] + HCO3- [extracellular]
   Genes: SLCO1A2 and SLCO1B3
   Evidence: PMID 11076394, 11076396, 14579113 Closed in the default model.

286. MAR06076
   glycolithocholate [extracellular] + HCO3- [cytosol] + S-glutathionyl-ethacrynic acid [cytosol] -> glycolithocholate [cytosol] + HCO3- [extracellular] + S-glutathionyl-ethacrynic acid [extracellular]
   Genes: SLCO1A2 and SLCO1B3
   Evidence: PMID 11076394, 11076396, 14579113 Closed in the default model.

287. MAR06077
   glutathionyl-leukotriene C4 [cytosol] + HCO3- [cytosol] + ursodeoxycholate [extracellular] -> glutathionyl-leukotriene C4 [extracellular] + HCO3- [extracellular] + ursodeoxycholate [cytosol]
   Genes: SLCO1A2 and SLCO1B3
   Evidence: PMID 11076394, 11076396, 14579113 Closed in the default model.

288. Transport of Bile Acid, Ursodeoxycholate, Active Transport
   ATP [cytosol] + H2O [cytosol] + ursodeoxycholate [cytosol] -> ADP [cytosol] + H+ [cytosol] + Pi [cytosol] + ursodeoxycholate [extracellular]
   Genes: ABCC2 or ABCB11 or ABCC3 or ABCC4
   Evidence: PMID 19498215 Closed in the default model.

289. MAR06078
   HCO3- [cytosol] + S-glutathionyl-2-4-dinitrobenzene [cytosol] + ursodeoxycholate [extracellular] -> HCO3- [extracellular] + S-glutathionyl-2-4-dinitrobenzene [extracellular] + ursodeoxycholate [cytosol]
   Genes: SLCO1A2 and SLCO1B3
   Evidence: PMID 11076394, 11076396, 14579113 Closed in the default model.

290. MAR06079
   HCO3- [cytosol] + S-glutathionyl-ethacrynic acid [cytosol] + ursodeoxycholate [extracellular] -> HCO3- [extracellular] + S-glutathionyl-ethacrynic acid [extracellular] + ursodeoxycholate [cytosol]
   Genes: SLCO1A2 and SLCO1B3
   Evidence: PMID 11076394, 11076396, 14579113 Closed in the default model.

291. Ursodeoxycholic acid transport via bicarbonate countertransport
   HCO3- [cytosol] + ursodeoxycholate [extracellular] -> HCO3- [extracellular] + ursodeoxycholate [cytosol]
   Genes: SLCO1B3 or SLCO1B1 or SLC51A or SLC51B
   Evidence: PMID 25210150, 26579438 Closed in the default model.

292. Ursodeoxycholic acid transport via sodium cotransport
   2 Na+ [extracellular] + ursodeoxycholate [extracellular] -> 2 Na+ [cytosol] + ursodeoxycholate [cytosol]
   Genes: SLC10A1 or SLC10A2
   Evidence: PMID 25210150, 26579438 Closed in the default model.

293. MAR06080
   glutathionyl-leukotriene C4 [cytosol] + HCO3- [cytosol] + tauroursodeoxycholate [extracellular] -> glutathionyl-leukotriene C4 [extracellular] + HCO3- [extracellular] + tauroursodeoxycholate [cytosol]
   Genes: SLCO1A2 and SLCO1B3
   Evidence: PMID 11076394, 11076396, 14579113 Closed in the default model.

294. MAR06081
   HCO3- [cytosol] + S-glutathionyl-2-4-dinitrobenzene [cytosol] + tauroursodeoxycholate [extracellular] -> HCO3- [extracellular] + S-glutathionyl-2-4-dinitrobenzene [extracellular] + tauroursodeoxycholate [cytosol]
   Genes: SLCO1A2 and SLCO1B3
   Evidence: PMID 11076394, 11076396, 14579113 Closed in the default model.

295. MAR06082
   HCO3- [cytosol] + S-glutathionyl-ethacrynic acid [cytosol] + tauroursodeoxycholate [extracellular] -> HCO3- [extracellular] + S-glutathionyl-ethacrynic acid [extracellular] + tauroursodeoxycholate [cytosol]
   Genes: SLCO1A2 and SLCO1B3
   Evidence: PMID 11076394, 11076396, 14579113 Closed in the default model.

296. MAR06083
   glutathionyl-leukotriene C4 [cytosol] + glycoursodeoxycholate [extracellular] + HCO3- [cytosol] -> glutathionyl-leukotriene C4 [extracellular] + glycoursodeoxycholate [cytosol] + HCO3- [extracellular]
   Genes: SLCO1A2 and SLCO1B3
   Evidence: PMID 11076394, 11076396, 14579113 Closed in the default model.

297. MAR06084
   glycoursodeoxycholate [extracellular] + HCO3- [cytosol] + S-glutathionyl-2-4-dinitrobenzene [cytosol] -> glycoursodeoxycholate [cytosol] + HCO3- [extracellular] + S-glutathionyl-2-4-dinitrobenzene [extracellular]
   Genes: SLCO1A2 and SLCO1B3
   Evidence: PMID 11076394, 11076396, 14579113 Closed in the default model.

298. MAR06085
   glycoursodeoxycholate [extracellular] + HCO3- [cytosol] + S-glutathionyl-ethacrynic acid [cytosol] -> glycoursodeoxycholate [cytosol] + HCO3- [extracellular] + S-glutathionyl-ethacrynic acid [extracellular]
   Genes: SLCO1A2 and SLCO1B3
   Evidence: PMID 11076394, 11076396, 14579113 Closed in the default model.

299. MAR06086
   glutathionyl-leukotriene C4 [cytosol] + HCO3- [cytosol] + sulfoglycolithocholate [extracellular] -> glutathionyl-leukotriene C4 [extracellular] + HCO3- [extracellular] + sulfoglycolithocholate [cytosol]
   Genes: SLCO1A2 and SLCO1B3
   Evidence: PMID 11076394, 11076396, 14579113 Closed in the default model.

300. MAR06087
   HCO3- [cytosol] + S-glutathionyl-2-4-dinitrobenzene [cytosol] + sulfoglycolithocholate [extracellular] -> HCO3- [extracellular] + S-glutathionyl-2-4-dinitrobenzene [extracellular] + sulfoglycolithocholate [cytosol]
   Genes: SLCO1A2 and SLCO1B3
   Evidence: PMID 11076394, 11076396, 14579113 Closed in the default model.

301. MAR06092
   glutathionyl-leukotriene C4 [cytosol] + HCO3- [cytosol] + sulfochenodeoxycholate [extracellular] -> glutathionyl-leukotriene C4 [extracellular] + HCO3- [extracellular] + sulfochenodeoxycholate [cytosol]
   Genes: SLCO1A2 and SLCO1B3
   Evidence: PMID 11076394, 11076396, 14579113 Closed in the default model.

302. Transport of Bile Acid, Sulfochenodeoxycholate, Active Transport
   ATP [cytosol] + H2O [cytosol] + sulfochenodeoxycholate [cytosol] -> ADP [cytosol] + H+ [cytosol] + Pi [cytosol] + sulfochenodeoxycholate [extracellular]
   Genes: ABCC2 or ABCC3 or ABCG2 or ABCC4
   Evidence: PMID 19498215

303. MAR05439
   2 Na+ [extracellular] + sulfochenodeoxycholate [extracellular] -> 2 Na+ [cytosol] + sulfochenodeoxycholate [cytosol]
   Genes: SLC10A1 or SLC10A2
   Evidence: PMID 11076396, 11819755, 17404808, 6384004 Closed in the default model.

304. MAR06093
   HCO3- [cytosol] + S-glutathionyl-2-4-dinitrobenzene [cytosol] + sulfochenodeoxycholate [extracellular] -> HCO3- [extracellular] + S-glutathionyl-2-4-dinitrobenzene [extracellular] + sulfochenodeoxycholate [cytosol]
   Genes: SLCO1A2 and SLCO1B3
   Evidence: PMID 11076394, 11076396, 14579113 Closed in the default model.

305. MAR06094
   HCO3- [cytosol] + S-glutathionyl-ethacrynic acid [cytosol] + sulfochenodeoxycholate [extracellular] -> HCO3- [extracellular] + S-glutathionyl-ethacrynic acid [extracellular] + sulfochenodeoxycholate [cytosol]
   Genes: SLCO1A2 and SLCO1B3
   Evidence: PMID 11076394, 11076396, 14579113 Closed in the default model.

306. Chenodeoxycholic acid 3-sulfate transport via bicarbonate countertransport
   HCO3- [cytosol] + sulfochenodeoxycholate [extracellular] -> HCO3- [extracellular] + sulfochenodeoxycholate [cytosol]
   Genes: SLCO1B3 or SLCO1B1
   Evidence: PMID 19131563 Closed in the default model.

307. MAR06096
   HCO3- [cytosol] + thyroxine [extracellular] -> HCO3- [extracellular] + thyroxine [cytosol]
   Genes: SLCO1A2 or SLCO4A1 or SLCO1B1 or SLCO1C1 Closed in the default model.

308. MAR06055
   thyroxine [cytosol] <-> thyroxine [extracellular]
   Genes: SLCO4A1 or SLCO1B1 or SLCO1C1 or SLC16A2 or SLCO3A1
   Evidence: PMID 12883891, 12856180, 11023036, 1554704, 18021224, 4553030, 793184, 8725559, 8781017, 12739169

309. MAR06097
   GSH [cytosol] + HCO3- [cytosol] + thyroxine [extracellular] -> GSH [extracellular] + HCO3- [extracellular] + thyroxine [cytosol]
   Genes: SLCO1A2 and SLCO1B3
   Evidence: PMID 11076394, 11076396, 14579113 Closed in the default model.

310. MAR06111
   glutathionyl-leukotriene C4 [cytosol] + HCO3- [cytosol] + thyroxine [extracellular] -> glutathionyl-leukotriene C4 [extracellular] + HCO3- [extracellular] + thyroxine [cytosol]
   Genes: SLCO1A2 and SLCO1B3
   Evidence: PMID 14579113, 11076396 Closed in the default model.

311. MAR06112
   HCO3- [cytosol] + S-glutathionyl-2-4-dinitrobenzene [cytosol] + thyroxine [extracellular] -> HCO3- [extracellular] + S-glutathionyl-2-4-dinitrobenzene [extracellular] + thyroxine [cytosol]
   Genes: SLCO1A2 and SLCO1B3
   Evidence: PMID 14579113, 11076396 Closed in the default model.

312. MAR06113
   HCO3- [cytosol] + S-glutathionyl-ethacrynic acid [cytosol] + thyroxine [extracellular] -> HCO3- [extracellular] + S-glutathionyl-ethacrynic acid [extracellular] + thyroxine [cytosol]
   Genes: SLCO1A2 and SLCO1B3
   Evidence: PMID 14579113, 11076396 Closed in the default model.

313. MAR06098
   HCO3- [cytosol] + triiodothyronine [extracellular] -> HCO3- [extracellular] + triiodothyronine [cytosol]
   Genes: SLCO1A2 or SLCO4A1 or SLCO1B3 or SLCO1B1 or SLCO1C1 Closed in the default model.

314. MAR06056
   triiodothyronine [cytosol] <-> triiodothyronine [extracellular]
   Genes: SLC16A2
   Evidence: PMID 12883891, 12856180, 11023036, 1554704, 18021224, 4553030, 793184, 8725559, 8781017, 12739169

315. MAR06099
   GSH [cytosol] + HCO3- [cytosol] + triiodothyronine [extracellular] -> GSH [extracellular] + HCO3- [extracellular] + triiodothyronine [cytosol]
   Genes: SLCO1A2 and SLCO1B3
   Evidence: PMID 11076394, 11076396, 14579113 Closed in the default model.

316. MAR06797
   triiodothyronine [cytosol] <-> triiodothyronine [endoplasmic reticulum]

317. MAR06114
   glutathionyl-leukotriene C4 [cytosol] + HCO3- [cytosol] + triiodothyronine [extracellular] -> glutathionyl-leukotriene C4 [extracellular] + HCO3- [extracellular] + triiodothyronine [cytosol]
   Genes: SLCO1A2 and SLCO1B3
   Evidence: PMID 14579113, 11076396 Closed in the default model.

318. MAR06115
   HCO3- [cytosol] + S-glutathionyl-2-4-dinitrobenzene [cytosol] + triiodothyronine [extracellular] -> HCO3- [extracellular] + S-glutathionyl-2-4-dinitrobenzene [extracellular] + triiodothyronine [cytosol]
   Genes: SLCO1A2 and SLCO1B3
   Evidence: PMID 14579113, 11076396 Closed in the default model.

319. MAR06116
   HCO3- [cytosol] + S-glutathionyl-ethacrynic acid [cytosol] + triiodothyronine [extracellular] -> HCO3- [extracellular] + S-glutathionyl-ethacrynic acid [extracellular] + triiodothyronine [cytosol]
   Genes: SLCO1A2 and SLCO1B3
   Evidence: PMID 14579113, 11076396 Closed in the default model.

320. MAR06100
   GSH [cytosol] + HCO3- [cytosol] + reverse triiodthyronine [extracellular] -> GSH [extracellular] + HCO3- [extracellular] + reverse triiodthyronine [cytosol]
   Genes: SLCO1A2 and SLCO1B3
   Evidence: PMID 11076394, 11076396, 14579113 Closed in the default model.